One subsystem of bin_197 (David-Lee86/min-com-choc), a genome-scale metabolic model of an organism or community that the file does not name: 3 reactions and 1 gene.

1. RXN-22585
   difructose anhydride III + H2O -> inulobiose  (cytosol)

2. RXN-22587
   inulobiose + H2O -> 2 D-fructofuranose  (cytosol)
   Genes: bin_197_contig2_321384_322928_-

3. (2->1)-beta-D-fructan lyase (alpha-D-fructofuranose-beta-D-fructofuranose-1,2':2,3'-dianhydride-forming)
   an inulin -> an inulin + difructose anhydride III  (cytosol)

Subsystem: inulin degradation